A KEGG organism pathway
Organism: Escherichia coli O150:H5 SE15 (commensal) (Prokaryotes > Bacteria > Enterobacteria > Escherichia)
Projected from a reference pathway through KEGG orthologs, so not all of it need apply to this organism.

## Reaction sequence 1 (genes listed for only part of it)
(1) Sulfur-carrier protein => Adenylyl-[sulfur-carrier protein]. Sulfur-carrier protein + ATP <=> Adenylyl-[sulfur-carrier protein] + Diphosphate (R07459, EC 2.7.7.73). Catalysed by sulfur carrier protein ThiS adenylyltransferase: ECSF_3846.
(2) Adenylyl-[sulfur-carrier protein] => Thiocarboxy-[sulfur-carrier protein]. [Enzyme]-S-sulfanylcysteine + Adenylyl-[sulfur-carrier protein] + Reduced acceptor <=> AMP + Thiocarboxy-[sulfur-carrier protein] + [Enzyme]-cysteine + Acceptor (R07461, EC 2.8.1.4). Catalysed by tRNA uracil 4-sulfurtransferase: ECSF_0383.
(3) New starting compound: L-Tyrosine => Iminoglycine. L-Tyrosine + S-Adenosyl-L-methionine + Reduced acceptor <=> Iminoglycine + 4-Cresol + 5'-Deoxyadenosine + L-Methionine + Acceptor (R10246, EC 4.1.99.19). Catalysed by 2-iminoacetate synthase: ECSF_3843.
(4) 1-Deoxy-D-xylulose 5-phosphate + Iminoglycine + Thiocarboxy-[sulfur-carrier protein] => 2-[(2R,5Z)-2-Carboxy-4-methylthiazol-5(2H)-ylidene]ethyl phosphate. 1-Deoxy-D-xylulose 5-phosphate + Iminoglycine + Thiocarboxy-[sulfur-carrier protein] <=> 2-[(2R,5Z)-2-Carboxy-4-methylthiazol-5(2H)-ylidene]ethyl phosphate + Sulfur-carrier protein + 2 H2O (R10247, EC 2.8.1.10). Catalysed by thiazole synthase: ECSF_3844.
(5) 2-[(2R,5Z)-2-Carboxy-4-methylthiazol-5(2H)-ylidene]ethyl phosphate => 2-(2-Carboxy-4-methylthiazol-5-yl)ethyl phosphate. Reaction R09977. No gene is listed for this step.
(6) New starting compound: Aminoimidazole ribotide => 4-Amino-2-methyl-5-(phosphooxymethyl)pyrimidine. Aminoimidazole ribotide + S-Adenosyl-L-methionine <=> 4-Amino-2-methyl-5-(phosphooxymethyl)pyrimidine + 5'-Deoxyadenosine + L-Methionine + Formate + CO (R03472, EC 4.1.99.17). Catalysed by phosphomethylpyrimidine synthase: ECSF_3848.
(7) 4-Amino-2-methyl-5-(phosphooxymethyl)pyrimidine => 4-Amino-5-hydroxymethyl-2-methylpyrimidine diphosphate. ATP + 4-Amino-2-methyl-5-(phosphooxymethyl)pyrimidine <=> ADP + 4-Amino-5-hydroxymethyl-2-methylpyrimidine diphosphate (R04509, EC 2.7.4.7). Catalysed by hydroxymethylpyrimidine/phosphomethylpyrimidine kinase: ECSF_1985.
(8) 4-Amino-5-hydroxymethyl-2-methylpyrimidine diphosphate + 2-(2-Carboxy-4-methylthiazol-5-yl)ethyl phosphate => Thiamin monophosphate. 4-Amino-5-hydroxymethyl-2-methylpyrimidine diphosphate + 2-(2-Carboxy-4-methylthiazol-5-yl)ethyl phosphate <=> Thiamin monophosphate + Diphosphate + CO2 (R10712, EC 2.5.1.3). Catalysed by thiamine-phosphate pyrophosphorylase: ECSF_3847.
(9) Thiamin monophosphate => Thiamin diphosphate. ATP + Thiamin monophosphate <=> ADP + Thiamin diphosphate (R00617, EC 2.7.4.16). Catalysed by thiamine-monophosphate kinase: ECSF_0377.

## Reaction sequence 2
(1) 5-(2-Hydroxyethyl)-4-methylthiazole => 4-Methyl-5-(2-phosphooxyethyl)thiazole. ATP + 5-(2-Hydroxyethyl)-4-methylthiazole <=> ADP + 4-Methyl-5-(2-phosphooxyethyl)thiazole (R04448, EC 2.7.1.50). Catalysed by hydroxyethylthiazole kinase: ECSF_1986.
(2) New starting compound: 4-Amino-5-hydroxymethyl-2-methylpyrimidine => 4-Amino-2-methyl-5-(phosphooxymethyl)pyrimidine. ATP + 4-Amino-5-hydroxymethyl-2-methylpyrimidine <=> ADP + 4-Amino-2-methyl-5-(phosphooxymethyl)pyrimidine (R03471, EC 2.7.1.49). Catalysed by hydroxymethylpyrimidine/phosphomethylpyrimidine kinase: ECSF_1985.
(3) 4-Amino-2-methyl-5-(phosphooxymethyl)pyrimidine => 4-Amino-5-hydroxymethyl-2-methylpyrimidine diphosphate. Reaction R04509 (ECSF_1985), as in step 7 of reaction sequence 1.
(4) 4-Amino-5-hydroxymethyl-2-methylpyrimidine diphosphate + 4-Methyl-5-(2-phosphooxyethyl)thiazole => Thiamin monophosphate. 4-Amino-5-hydroxymethyl-2-methylpyrimidine diphosphate + 4-Methyl-5-(2-phosphooxyethyl)thiazole <=> Diphosphate + Thiamin monophosphate (R03223, EC 2.5.1.3). Catalysed by thiamine-phosphate pyrophosphorylase: ECSF_3847.

## Further reactions
  Thiamin monophosphate => Thiamine. Thiamin monophosphate + H2O <=> Thiamine + Orthophosphate (R02135, EC 3.1.3.1, 3.1.3.100). Catalysed by alkaline phosphatase: ECSF_0344; ribosome biogenesis GTPase / thiamine phosphate phosphatase: ECSF_4050.
  Thiamin diphosphate => Thiamin monophosphate. Thiamin diphosphate + H2O <=> Thiamin monophosphate + Orthophosphate (R00615, EC 3.6.1.-). Catalysed by ribosome biogenesis GTPase / thiamine phosphate phosphatase: ECSF_4050.
  Thiamin diphosphate => Thiamin triphosphate. Thiamin diphosphate + ADP <=> Thiamin triphosphate + AMP (R11319, EC 2.7.4.3). Catalysed by adenylate kinase: ECSF_0434.
  Thiamine => Thiamin monophosphate. ATP + Thiamine <=> ADP + Thiamin monophosphate (R02134, EC 2.7.1.89). Catalysed by thiamine kinase: ECSF_1006.
  D-Glyceraldehyde 3-phosphate + Pyruvate => 1-Deoxy-D-xylulose 5-phosphate. Pyruvate + D-Glyceraldehyde 3-phosphate <=> 1-Deoxy-D-xylulose 5-phosphate + CO2 (R05636, EC 2.2.1.7). Catalysed by 1-deoxy-D-xylulose-5-phosphate synthase: ECSF_0380.
  [Enzyme]-cysteine + L-Cysteine => [Enzyme]-S-sulfanylcysteine. [Enzyme]-cysteine + L-Cysteine <=> [Enzyme]-S-sulfanylcysteine + L-Alanine (R07460, EC 2.8.1.7). Catalysed by cysteine desulfurase: ECSF_2374.

This pathway is Thiamine metabolism - Escherichia coli O150:H5 SE15 (commensal).
KEGG pathway ese00730
Class: Metabolism > Metabolism of cofactors and vitamins

## Modules complete in this genome
  Thiamine biosynthesis, prokaryotes, AIR (+ DXP/tyrosine) => TMP/TPP (M00127)
  Thiamine salvage pathway, HMP/HET => TMP (M00899)
